One subsystem of blankName (saracardoso/Metabolic_Models), a genome-scale metabolic model of Homo sapiens: 6 reactions and 13 genes.

1. MAR06509, EC 3.6.1.9, 3.6.1.18
   FAD + H2O → AMP + FMN + 2 H+  (cytosol)
   Genes: ENPP3 or ENPP1
   Evidence: PMID 11579996, 11946484, 1315502, 5636362, 8881717, 9211338 Closed in the default model.

2. MAR06507, EC 3.1.3.2
   FMN + H2O → Pi + riboflavin  (cytosol)
   Genes: ACP3 or ACP5 or ACP4 or ACP1 or PXYLP1 or ACP6 or ACP7
   Evidence: PMID 12623014, 14630025 Closed in the default model.

3. MAR06506, EC 2.7.1.26
   ATP + riboflavin → ADP + FMN + H+  (cytosol)
   Genes: RFK
   Evidence: PMID 12623014, 14630025 Closed in the default model.

4. MAR06508, EC 2.7.7.2
   ATP + FMN + H+ → FAD + PPi  (cytosol)
   Genes: FLAD1 or LENEP
   Evidence: PMID 16643857, 2157358, 6298797 Closed in the default model.

5. MAR06510, EC 1.5.1.38
   FAD + H+ + NADH → FADH2 + NAD+  (cytosol)
   Evidence: PMID 10620517 Closed in the default model.

6. MAR06511, EC 1.5.1.30
   FAD + H+ + NADPH → FADH2 + NADP+  (cytosol)
   Genes: BLVRB
   Evidence: PMID 10620517

Subsystem: Riboflavin metabolism